One subsystem of EMBL GEMs Streptomyces tsukubensis NRRL18488, a genome-scale metabolic model of Streptomyces tsukubensis NRRL18488: 6 reactions and 6 genes.
The model file names no subsystems; reactions are grouped by the subsystem or pathway that their identifiers have in BiGG, VMH, KEGG or MetaCyc, so a group may be only a fragment of its pathway.

- L-Lysine + O2 → CO2 + H+ + H2O + 5-Aminopentanamide in the cytosol. Lysine oxygenase (EC 1.13.12.2), encoded by B7R87_RS03950.
- H2O + 5-Aminopentanamide → 5-Aminopentanoate + Ammonia in the cytosol. APENTAMAH (EC 3.5.1.30), encoded by B7R87_RS03955.
- 2-Oxoglutarate + 5-Aminopentanoate ⇌ L-Glutamate + 5-Oxopentanoate in the cytosol. 5-aminopentanoate:2-oxoglutarate aminotransferase (EC 2.6.1.48), encoded by B7R87_RS17440.
- H2O + Nicotinamide adenine dinucleotide + 5-Oxopentanoate → 2 H+ + Nicotinamide adenine dinucleotide - reduced + Glutarate in the cytosol. Glutarate-semialdehyde:NAD+ oxidoreductase (EC 1.2.1.20), encoded by B7R87_RS25040 or B7R87_RS02860.
- ATP + Coenzyme A + Glutarate → ADP + Phosphate + Glutaryl-CoA in the cytosol. Glutaryl-CoA synthetase (EC 6.2.1.6), no gene assigned.
- Flavin adenine dinucleotide oxidized + H+ + Glutaryl-CoA → Crotonoyl-CoA + CO2 + Flavin adenine dinucleotide reduced in the cytosol. Glutaryl-CoA dehydrogenase (citosol) (EC 1.3.99.7), encoded by B7R87_RS05325.

Genes: B7R87_RS03955, B7R87_RS17440, B7R87_RS05325, B7R87_RS03950, B7R87_RS25040, B7R87_RS02860

Subsystem: Lysine metabolism